One subsystem of AGORA2 Escherichia coli P0299438 5, a genome-scale metabolic model of Escherichia coli P0299438 5, version 2.01: 25 reactions and 32 genes.

1. aconitase (half-reaction A, Citrate hydro-lyase), EC 4.2.1.3
   Citrate <=> cis-Aconitate + H2O  (cytosol)
   Genes: ECP02994385_RS00585 or (ECP02994385_RS07435 and ECP02994385_RS07435)

2. aconitase (half-reaction B, Isocitrate hydro-lyase), EC 4.2.1.3
   cis-Aconitate + H2O <=> Isocitrate  (cytosol)
   Genes: ECP02994385_RS00585 or (ECP02994385_RS07435 and ECP02994385_RS07435)

3. isocitrate dehydrogenase NAD irreversible
   Isocitrate + NAD+ => 2-Oxoglutarate + CO2 + NADH  (cytosol)

4. 2-oxoglutarate dehydrogenase, EC 1.2.4.2
   2-Oxoglutarate + H+ + Thiamine diphosphate => 3-Carboxy-1-hydroxypropyl-ThPP + CO2  (cytosol)
   Genes: 1116040.3.113_13.peg or 1116040.3.727_11.peg or 1116040.3.728_12.peg

5. 3-Carboxy-1-hydroxypropyl-ThPP:lipoamide, EC 1.2.4.2
   3-Carboxy-1-hydroxypropyl-ThPP + lipoamide <=> S-Succinyldihydrolipoamide + Thiamine diphosphate  (cytosol)
   Genes: 1116040.3.113_13.peg or 1116040.3.727_11.peg or 1116040.3.728_12.peg

6. Isocitrate Dehydrogenase (NADP), EC 1.1.1.42
   Isocitrate + NADP+ => 2-Oxoglutarate + CO2 + NADPH  (cytosol)
   Genes: 1116040.3.1285_7.peg

7. Isocitrate lyase, EC 4.1.3.1
   Isocitrate => glyoxylate + Succinate  (cytosol)
   Genes: 1116040.3.4459_41.peg

8. succinate dehydrogenase
   FAD + Succinate => FADH2 + Fumarate  (cytosol)

9. fumarate reductase, EC 1.3.99.1
   Fumarate + Menaquinol 8 => Menaquinone 8 + Succinate  (cytosol)
   Genes: 1116040.3.4682_26.peg or 1116040.3.4683_24.peg

10. Malate dehydrogenase (menaquinone 8 as acceptor), EC 1.1.5.4
   L-malate + Menaquinone 8 => Menaquinol 8 + Oxaloacetate  (cytosol)
   Genes: 1116040.3.2404_40.peg

11. Malate Dehydrogenase, EC 1.1.1.299, 1.1.1.37
   L-malate + NAD+ <=> H+ + NADH + Oxaloacetate  (cytosol)
   Genes: 1116040.3.3593_38.peg or 1116040.3.875_38.peg

12. Oxaloacetate synthase, reversible, EC 2.3.3.1, 2.3.3.3, 4.1.3.7
   Citrate + CoA + H+ <=> Acetyl-CoA + H2O + Oxaloacetate  (cytosol)
   Genes: 1116040.3.722.peg

13. phosphoenolpyruvate carboxykinase, EC 4.1.1.49
   ATP + Oxaloacetate => ADP + CO2 + Phosphoenolpyruvate  (cytosol)

14. succinate dehydrogenase (irreversible) (menaquinone8)
   Menaquinone 8 + Succinate => Fumarate + Menaquinol 8  (cytosol)
   Genes: 1116040.3.723_29.peg or 1116040.3.724_33.peg

15. fumarate reductase, EC 1.3.99.1
   2-Demethylmenaquinol 8 + Fumarate => 2-Demethylmenaquinone 8 + Succinate  (cytosol)
   Genes: 1116040.3.4682_26.peg or 1116040.3.4683_24.peg

16. succinate dehydrogenase (irreversible), EC 1.3.5.2
   Ubiquinone-8 + Succinate => Fumarate + Ubiquinol-8  (cytosol)
   Genes: 1116040.3.723_29.peg or 1116040.3.724_33.peg

17. fumarate reductase, EC 1.3.99.1
   Fumarate + Ubiquinol-8 => Ubiquinone-8 + Succinate  (cytosol)

18. succinyl-CoA synthetase (ADP-forming), EC 6.2.1.5
   ATP + CoA + Succinate <=> ADP + phosphate + Succinyl-CoA  (cytosol)
   Genes: 1116040.3.729_21.peg or 1116040.3.730_20.peg

19. succinyl-CoA:enzyme N6-(dihydrolipoyl)lysine S-succinyltransferase, irreversible
   dihydrolipoamide + Succinyl-CoA => S-Succinyldihydrolipoamide + CoA  (cytosol)
   Genes: 1116040.3.113_13.peg or 1116040.3.727_11.peg or 1116040.3.728_12.peg

20. Fumarase, EC 4.2.1.2
   Fumarate + H2O <=> L-malate  (cytosol)
   Genes: 1116040.3.1711_36.peg or 1116040.3.1712_34.peg or 1116040.3.4635_35.peg or 1116040.3.4668_36.peg

21. (S)-Malate:FAD oxidoreductase, irreversible
   FAD + L-malate => FADH2 + Oxaloacetate  (cytosol)
   Genes: ECP02994385_RS12340

22. Malate dehydrogenase (ubiquinone 8 as acceptor), EC 1.1.5.4
   L-malate + Ubiquinone-8 => Oxaloacetate + Ubiquinol-8  (cytosol)
   Genes: 1116040.3.2404_40.peg

23. malic enzyme (NAD), EC 1.1.1.38
   L-malate + NAD+ => CO2 + NADH + Pyruvate  (cytosol)
   Genes: ECP02994385_RS08310

24. Citrate Lyase, EC 4.1.3.6
   Citrate => Acetate + Oxaloacetate  (cytosol)
   Genes: ECP02994385_RS03195 or ECP02994385_RS03190 or ECP02994385_RS03200

25. succinate dehyrdogenase, EC 1.3.99.1
   FADH2 + Ubiquinone-8 <=> FAD + Ubiquinol-8  (cytosol)
   Genes: ((ECP02994385_RS03725 or ECP02994385_RS23915) and (ECP02994385_RS23920 or ECP02994385_RS03720)) or ECP02994385_RS03710 or ECP02994385_RS03715

Genes: 1116040.3.113_13.peg, 1116040.3.727_11.peg, 1116040.3.728_12.peg, ECP02994385_RS00585, ECP02994385_RS07435, ECP02994385_RS03195, ECP02994385_RS03190, ECP02994385_RS03200, 1116040.3.4682_26.peg, 1116040.3.4683_24.peg, 1116040.3.1711_36.peg, 1116040.3.1712_34.peg, 1116040.3.4635_35.peg, 1116040.3.4668_36.peg, 1116040.3.1285_7.peg, 1116040.3.4459_41.peg, ECP02994385_RS12340, 1116040.3.3593_38.peg, 1116040.3.875_38.peg, 1116040.3.2404_40.peg, ECP02994385_RS08310, 1116040.3.722.peg, ECP02994385_RS03725, ECP02994385_RS23915, ECP02994385_RS23920, ECP02994385_RS03720, ECP02994385_RS03710, ECP02994385_RS03715, 1116040.3.723_29.peg, 1116040.3.724_33.peg, 1116040.3.729_21.peg, 1116040.3.730_20.peg

Subsystem: Citric acid cycle